One subsystem of CD196 (qBioTurin/EpiCell_CDifficile), a genome-scale metabolic model of Clostridioides difficile CD196: 15 reactions and 12 genes.

1. dCMP deaminase, EC 3.5.4.12
   H+ + H2O + dCMP ⇌ Ammonium + dUMP  (cytosol)
   Genes: 645462.11.peg.1882 or 645462.11.peg.3479

2. 5'-nucleotidase (dUMP), EC 3.1.3.5, 3.1.3.89
   H2O + dUMP → phosphate + Deoxyuridine  (cytosol)
   Genes: 645462.11.peg.2530

3. dihydropyrimidinase (5,6-dihydrouracil), EC 3.5.2.2
   H2O + 5,6-dihydrouracil → H+ + N-carbamoyl-beta-alaninate  (cytosol)
   Genes: 645462.11.peg.3180 or 645462.11.peg.2066

4. dihydropyrimidinase (dihydrothymine), EC 3.5.2.2
   H2O + 5,6-dihydrothymine → H+ + 3-Ureidoisobutyrate  (cytosol)
   Genes: 645462.11.peg.3180 or 645462.11.peg.2066

5. dihydrouracil dehydrogenase (NADP), EC 1.3.1.2
   NADP+ + 5,6-dihydrouracil ⇌ H+ + NADPH + uracil  (cytosol)
   Genes: 645462.11.peg.3181

6. dihydrothymin dehydrogenase (NADP), EC 1.3.1.2
   NADP+ + 5,6-dihydrothymine ⇌ H+ + NADPH + Thymine  (cytosol)
   Genes: 645462.11.peg.3181

7. thymidine phosphorylase, EC 2.4.2.2, 2.4.2.4
   phosphate + Thymidine ⇌ Thymine + 2-Deoxy-D-ribose 1-phosphate  (cytosol)
   Genes: 645462.11.peg.1136

8. dUTP diphosphatase, EC 3.6.1.-, 3.6.1.23, 3.6.1.9
   H2O + dUTP → H+ + Diphosphate + dUMP  (cytosol)
   Genes: 645462.11.peg.2392

9. 5'-nucleotidase (dCMP), EC 3.1.3.5, 3.1.3.89
   H2O + dCMP → phosphate + Deoxycytidine  (cytosol)
   Genes: 645462.11.peg.2530

10. deoxycytidine deaminase, EC 3.5.4.5
   H+ + H2O + Deoxycytidine → Ammonium + Deoxyuridine  (cytosol)
   Genes: 645462.11.peg.2431 or 645462.11.peg.774

11. 5'-nucleotidase (CMP), EC 3.1.3.5, 3.1.3.91
   H2O + CMP → phosphate + Cytidine  (cytosol)
   Genes: 645462.11.peg.2530

12. cytidine deaminase, EC 3.5.4.5
   H+ + H2O + Cytidine → Ammonium + Uridine  (cytosol)
   Genes: 645462.11.peg.2431 or 645462.11.peg.774

13. 5'-nucleotidase (dTMP), EC 3.1.3.35, 3.1.3.5, 3.1.3.89
   H2O + dTMP → phosphate + Thymidine  (cytosol)
   Genes: 645462.11.peg.2530

14. P1,P4-Bis(5-nucleosyl)-tetraphosphate nucleotidohydrolase
   H2O + P1,P4-Bis(5-uridyl) tetraphosphate; UppppU ⇌ 2 H+ + UMP + UTP  (cytosol)
   Genes: 645462.11.peg.3379 or 645462.11.peg.2441

15. 5'-nucleotidase (UMP), EC 3.1.3.5
   H2O + UMP → phosphate + Uridine  (cytosol)
   Genes: 645462.11.peg.2530

Subsystem: Pyrimidine catabolism